A KEGG organism pathway
Organism: Haemophilus influenzae PittGG (nontypeable) (Prokaryotes > Bacteria > other Gammaproteobacteria > Haemophilus)
Derived from the reference map by orthology, which does not show that the pathway is active here.
Only part of this genome's gene assignments is listed here.

Reaction sequence 1:
1) Acetyl-[acyl-carrier protein] + Malonyl-[acyl-carrier protein] => Acetoacetyl-[acp]. Acetyl-[acyl-carrier protein] + Malonyl-[acyl-carrier protein] <=> Acetoacetyl-[acp] + CO2 + Acyl-carrier protein (R04355, EC 2.3.1.41). Catalysed by 3-oxoacyl-[acyl-carrier-protein] synthase I: CGSHiGG_00290.
2) Acetoacetyl-[acp] <=> (3R)-3-Hydroxybutanoyl-[acyl-carrier protein]. (3R)-3-Hydroxybutanoyl-[acyl-carrier protein] + NADP+ <=> Acetoacetyl-[acp] + NADPH + H+ (R04533, EC 1.1.1.100). Catalysed by 3-oxoacyl-[acyl-carrier protein] reductase: CGSHiGG_03370.
3) (3R)-3-Hydroxybutanoyl-[acyl-carrier protein] <=> But-2-enoyl-[acyl-carrier protein]. (3R)-3-Hydroxybutanoyl-[acyl-carrier protein] <=> But-2-enoyl-[acyl-carrier protein] + H2O (R04428, EC 4.2.1.59). Catalysed by 3-hydroxyacyl-[acyl-carrier protein] dehydratase / trans-2-decenoyl-[acyl-carrier protein] isomerase: CGSHiGG_01265; 3-hydroxyacyl-[acyl-carrier-protein] dehydratase: CGSHiGG_08945.
4) But-2-enoyl-[acyl-carrier protein] <=> Butyryl-[acp]. Butyryl-[acp] + NAD+ <=> But-2-enoyl-[acyl-carrier protein] + NADH + H+ (R04429, EC 1.3.1.9). Catalysed by enoyl-[acyl-carrier protein] reductase I: CGSHiGG_02410. Alternatively: Butyryl-[acp] + NADP+ <=> But-2-enoyl-[acyl-carrier protein] + NADPH + H+ (R04430, EC 1.3.1.10). Catalysed by enoyl-[acyl-carrier protein] reductase I: CGSHiGG_02410.
5) Butyryl-[acp] + Malonyl-[acyl-carrier protein] => 3-Oxohexanoyl-[acp]. Butyryl-[acp] + Malonyl-[acyl-carrier protein] <=> 3-Oxohexanoyl-[acp] + CO2 + Acyl-carrier protein (R04952, EC 2.3.1.41). Catalysed by 3-oxoacyl-[acyl-carrier-protein] synthase I: CGSHiGG_00290.
6) 3-Oxohexanoyl-[acp] <=> (3R)-3-Hydroxyhexanoyl-[acyl-carrier protein]. (3R)-3-Hydroxyhexanoyl-[acyl-carrier protein] + NADP+ <=> 3-Oxohexanoyl-[acp] + NADPH + H+ (R04953, EC 1.1.1.100). Catalysed by 3-oxoacyl-[acyl-carrier protein] reductase: CGSHiGG_03370.
7) (3R)-3-Hydroxyhexanoyl-[acyl-carrier protein] <=> trans-Hex-2-enoyl-[acp]. (3R)-3-Hydroxyhexanoyl-[acyl-carrier protein] <=> trans-Hex-2-enoyl-[acp] + H2O (R04954, EC 4.2.1.59). Catalysed by 3-hydroxyacyl-[acyl-carrier protein] dehydratase / trans-2-decenoyl-[acyl-carrier protein] isomerase: CGSHiGG_01265; 3-hydroxyacyl-[acyl-carrier-protein] dehydratase: CGSHiGG_08945.
8) trans-Hex-2-enoyl-[acp] <=> Hexanoyl-[acp]. Hexanoyl-[acp] + NAD+ <=> trans-Hex-2-enoyl-[acp] + NADH + H+ (R04955, EC 1.3.1.9). Catalysed by enoyl-[acyl-carrier protein] reductase I: CGSHiGG_02410. Alternatively: Hexanoyl-[acp] + NADP+ <=> trans-Hex-2-enoyl-[acp] + NADPH + H+ (R04956, EC 1.3.1.10). Catalysed by enoyl-[acyl-carrier protein] reductase I: CGSHiGG_02410.
9) Hexanoyl-[acp] + Malonyl-[acyl-carrier protein] => 3-Oxooctanoyl-[acp]. Hexanoyl-[acp] + Malonyl-[acyl-carrier protein] <=> 3-Oxooctanoyl-[acp] + CO2 + Acyl-carrier protein (R04957, EC 2.3.1.41). Catalysed by 3-oxoacyl-[acyl-carrier-protein] synthase I: CGSHiGG_00290.
10) 3-Oxooctanoyl-[acp] <=> (3R)-3-Hydroxyoctanoyl-[acyl-carrier protein]. (3R)-3-Hydroxyoctanoyl-[acyl-carrier protein] + NADP+ <=> 3-Oxooctanoyl-[acp] + NADPH + H+ (R04536, EC 1.1.1.100). Catalysed by 3-oxoacyl-[acyl-carrier protein] reductase: CGSHiGG_03370.
11) (3R)-3-Hydroxyoctanoyl-[acyl-carrier protein] <=> trans-Oct-2-enoyl-[acp]. (3R)-3-Hydroxyoctanoyl-[acyl-carrier protein] <=> trans-Oct-2-enoyl-[acp] + H2O (R04537, EC 4.2.1.59). Catalysed by 3-hydroxyacyl-[acyl-carrier protein] dehydratase / trans-2-decenoyl-[acyl-carrier protein] isomerase: CGSHiGG_01265; 3-hydroxyacyl-[acyl-carrier-protein] dehydratase: CGSHiGG_08945.
12) trans-Oct-2-enoyl-[acp] <=> Octanoyl-[acp]. Octanoyl-[acp] + NAD+ <=> trans-Oct-2-enoyl-[acp] + NADH + H+ (R04958, EC 1.3.1.9). Catalysed by enoyl-[acyl-carrier protein] reductase I: CGSHiGG_02410. Alternatively: Octanoyl-[acp] + NADP+ <=> trans-Oct-2-enoyl-[acp] + NADPH + H+ (R04959, EC 1.3.1.10). Catalysed by enoyl-[acyl-carrier protein] reductase I: CGSHiGG_02410.
13) Octanoyl-[acp] + Malonyl-[acyl-carrier protein] => 3-Oxodecanoyl-[acp]. Octanoyl-[acp] + Malonyl-[acyl-carrier protein] <=> 3-Oxodecanoyl-[acp] + CO2 + Acyl-carrier protein (R04960, EC 2.3.1.41). Catalysed by 3-oxoacyl-[acyl-carrier-protein] synthase I: CGSHiGG_00290.
14) 3-Oxodecanoyl-[acp] <=> (3R)-3-Hydroxydecanoyl-[acyl-carrier protein]. (3R)-3-Hydroxydecanoyl-[acyl-carrier protein] + NADP+ <=> 3-Oxodecanoyl-[acp] + NADPH (R04534, EC 1.1.1.100). Catalysed by 3-oxoacyl-[acyl-carrier protein] reductase: CGSHiGG_03370.
15) (3R)-3-Hydroxydecanoyl-[acyl-carrier protein] <=> trans-Dec-2-enoyl-[acp]. (3R)-3-Hydroxydecanoyl-[acyl-carrier protein] <=> trans-Dec-2-enoyl-[acp] + H2O (R04535, EC 4.2.1.59). Catalysed by 3-hydroxyacyl-[acyl-carrier protein] dehydratase / trans-2-decenoyl-[acyl-carrier protein] isomerase: CGSHiGG_01265; 3-hydroxyacyl-[acyl-carrier-protein] dehydratase: CGSHiGG_08945.
16) trans-Dec-2-enoyl-[acp] <=> Decanoyl-[acp]. Decanoyl-[acp] + NAD+ <=> trans-Dec-2-enoyl-[acp] + NADH + H+ (R04961, EC 1.3.1.9). Catalysed by enoyl-[acyl-carrier protein] reductase I: CGSHiGG_02410. Alternatively: Decanoyl-[acp] + NADP+ <=> trans-Dec-2-enoyl-[acp] + NADPH + H+ (R04962, EC 1.3.1.10). Catalysed by enoyl-[acyl-carrier protein] reductase I: CGSHiGG_02410.
17) Decanoyl-[acp] + Malonyl-[acyl-carrier protein] => 3-Oxododecanoyl-[acp]. Decanoyl-[acp] + Malonyl-[acyl-carrier protein] <=> 3-Oxododecanoyl-[acp] + CO2 + Acyl-carrier protein (R04963, EC 2.3.1.41). Catalysed by 3-oxoacyl-[acyl-carrier-protein] synthase I: CGSHiGG_00290.
18) 3-Oxododecanoyl-[acp] <=> (3R)-3-Hydroxydodecanoyl-[acyl-carrier protein]. (3R)-3-Hydroxydodecanoyl-[acyl-carrier protein] + NADP+ <=> 3-Oxododecanoyl-[acp] + NADPH + H+ (R04964, EC 1.1.1.100). Catalysed by 3-oxoacyl-[acyl-carrier protein] reductase: CGSHiGG_03370.
19) (3R)-3-Hydroxydodecanoyl-[acyl-carrier protein] <=> trans-Dodec-2-enoyl-[acp]. (3R)-3-Hydroxydodecanoyl-[acyl-carrier protein] <=> trans-Dodec-2-enoyl-[acp] + H2O (R04965, EC 4.2.1.59). Catalysed by 3-hydroxyacyl-[acyl-carrier protein] dehydratase / trans-2-decenoyl-[acyl-carrier protein] isomerase: CGSHiGG_01265; 3-hydroxyacyl-[acyl-carrier-protein] dehydratase: CGSHiGG_08945.
20) trans-Dodec-2-enoyl-[acp] <=> Dodecanoyl-[acyl-carrier protein]. Dodecanoyl-[acyl-carrier protein] + NAD+ <=> trans-Dodec-2-enoyl-[acp] + NADH + H+ (R04724, EC 1.3.1.9). Catalysed by enoyl-[acyl-carrier protein] reductase I: CGSHiGG_02410. Alternatively: Dodecanoyl-[acyl-carrier protein] + NADP+ <=> trans-Dodec-2-enoyl-[acp] + NADPH + H+ (R04725, EC 1.3.1.10). Catalysed by enoyl-[acyl-carrier protein] reductase I: CGSHiGG_02410.
21) Dodecanoyl-[acyl-carrier protein] + Malonyl-[acyl-carrier protein] => 3-Oxotetradecanoyl-[acp]. Dodecanoyl-[acyl-carrier protein] + Malonyl-[acyl-carrier protein] <=> 3-Oxotetradecanoyl-[acp] + CO2 + Acyl-carrier protein (R04726, EC 2.3.1.41). Catalysed by 3-oxoacyl-[acyl-carrier-protein] synthase I: CGSHiGG_00290.
22) 3-Oxotetradecanoyl-[acp] <=> (3R)-3-Hydroxytetradecanoyl-[acyl-carrier protein]. (3R)-3-Hydroxytetradecanoyl-[acyl-carrier protein] + NADP+ <=> 3-Oxotetradecanoyl-[acp] + NADPH + H+ (R04566, EC 1.1.1.100). Catalysed by 3-oxoacyl-[acyl-carrier protein] reductase: CGSHiGG_03370.
23) (3R)-3-Hydroxytetradecanoyl-[acyl-carrier protein] <=> trans-Tetradec-2-enoyl-[acp]. (3R)-3-Hydroxytetradecanoyl-[acyl-carrier protein] <=> trans-Tetradec-2-enoyl-[acp] + H2O (R04568, EC 4.2.1.59). Catalysed by 3-hydroxyacyl-[acyl-carrier protein] dehydratase / trans-2-decenoyl-[acyl-carrier protein] isomerase: CGSHiGG_01265; 3-hydroxyacyl-[acyl-carrier-protein] dehydratase: CGSHiGG_08945.
24) trans-Tetradec-2-enoyl-[acp] <=> Tetradecanoyl-[acp]. Tetradecanoyl-[acp] + NAD+ <=> trans-Tetradec-2-enoyl-[acp] + NADH + H+ (R04966, EC 1.3.1.9). Catalysed by enoyl-[acyl-carrier protein] reductase I: CGSHiGG_02410. Alternatively: Tetradecanoyl-[acp] + NADP+ <=> trans-Tetradec-2-enoyl-[acp] + NADPH + H+ (R04967, EC 1.3.1.10). Catalysed by enoyl-[acyl-carrier protein] reductase I: CGSHiGG_02410.
25) Tetradecanoyl-[acp] + Malonyl-[acyl-carrier protein] => 3-Oxohexadecanoyl-[acp]. Tetradecanoyl-[acp] + Malonyl-[acyl-carrier protein] <=> 3-Oxohexadecanoyl-[acp] + CO2 + Acyl-carrier protein (R04968, EC 2.3.1.41). Catalysed by 3-oxoacyl-[acyl-carrier-protein] synthase I: CGSHiGG_00290.
26) 3-Oxohexadecanoyl-[acp] <=> (3R)-3-Hydroxypalmitoyl-[acyl-carrier protein]. (3R)-3-Hydroxypalmitoyl-[acyl-carrier protein] + NADP+ <=> 3-Oxohexadecanoyl-[acp] + NADPH + H+ (R04543, EC 1.1.1.100). Catalysed by 3-oxoacyl-[acyl-carrier protein] reductase: CGSHiGG_03370.
27) (3R)-3-Hydroxypalmitoyl-[acyl-carrier protein] <=> trans-Hexadec-2-enoyl-[acp]. (3R)-3-Hydroxypalmitoyl-[acyl-carrier protein] <=> trans-Hexadec-2-enoyl-[acp] + H2O (R04544, EC 4.2.1.59). Catalysed by 3-hydroxyacyl-[acyl-carrier protein] dehydratase / trans-2-decenoyl-[acyl-carrier protein] isomerase: CGSHiGG_01265; 3-hydroxyacyl-[acyl-carrier-protein] dehydratase: CGSHiGG_08945.
28) trans-Hexadec-2-enoyl-[acp] <=> Hexadecanoyl-[acp]. Hexadecanoyl-[acp] + NAD+ <=> trans-Hexadec-2-enoyl-[acp] + NADH + H+ (R04969, EC 1.3.1.9). Catalysed by enoyl-[acyl-carrier protein] reductase I: CGSHiGG_02410. Alternatively: Hexadecanoyl-[acp] + NADP+ <=> trans-Hexadec-2-enoyl-[acp] + NADPH + H+ (R04970, EC 1.3.1.10). Catalysed by enoyl-[acyl-carrier protein] reductase I: CGSHiGG_02410.

Reaction sequence 2 (genes listed for only part of it):
1) Acetyl-CoA <=> Malonyl-CoA. ATP + Acetyl-CoA + HCO3- <=> ADP + Orthophosphate + Malonyl-CoA (R00742, EC 6.4.1.2). Catalysed by acetyl-CoA carboxylase, biotin carboxylase subunit: CGSHiGG_08440; acetyl-CoA carboxylase carboxyl transferase subunit beta: CGSHiGG_01705.
2) Malonyl-CoA => Malonyl-[acyl-carrier protein]. Malonyl-CoA + Acyl-carrier protein <=> CoA + Malonyl-[acyl-carrier protein] (R01626, EC 2.3.1.39). Catalysed by [acyl-carrier-protein] S-malonyltransferase: CGSHiGG_03375.
3) From the substrate of step 1: Acetyl-CoA => Acetyl-[acyl-carrier protein]. Reaction R01624.
4) Acetyl-[acyl-carrier protein] + Malonyl-[acyl-carrier protein] => Acetoacetyl-[acp]. Reaction R04355 (CGSHiGG_00290), as in step 1 of reaction sequence 1.
  Alternative to steps 3-4: Acetyl-CoA + Malonyl-[acyl-carrier protein] => Acetoacetyl-[acp]. Acetyl-CoA + Malonyl-[acyl-carrier protein] <=> Acetoacetyl-[acp] + CoA + CO2 (R10707, EC 2.3.1.180). Catalysed by 3-oxoacyl-[acyl-carrier-protein] synthase III: CGSHiGG_03380.

Further reactions:
  Hexadecanoic acid => Palmitoyl-CoA. ATP + Hexadecanoic acid + CoA <=> AMP + Palmitoyl-CoA + Diphosphate (R01280, EC 6.2.1.3). Catalysed by long-chain-fatty-acid---CoA ligase: CGSHiGG_02470.
  Acyl-[acyl-carrier protein] + Malonyl-[acyl-carrier protein] => 3-Oxoacyl-[acyl-carrier protein]. Acyl-[acyl-carrier protein] + Malonyl-[acyl-carrier protein] <=> 3-Oxoacyl-[acyl-carrier protein] + CO2 + Acyl-carrier protein (R02768, EC 2.3.1.41). Catalysed by 3-oxoacyl-[acyl-carrier-protein] synthase I: CGSHiGG_00290.
  3-Oxoacyl-[acyl-carrier protein] <=> (3R)-3-Hydroxyacyl-[acyl-carrier protein]. (3R)-3-Hydroxyacyl-[acyl-carrier protein] + NADP+ <=> 3-Oxoacyl-[acyl-carrier protein] + NADPH + H+ (R02767, EC 1.1.1.100). Catalysed by 3-oxoacyl-[acyl-carrier protein] reductase: CGSHiGG_03370.
  (3R)-3-Hydroxyacyl-[acyl-carrier protein] <=> trans-2,3-Dehydroacyl-[acyl-carrier protein]. (3R)-3-Hydroxyacyl-[acyl-carrier protein] <=> trans-2,3-Dehydroacyl-[acyl-carrier protein] + H2O (R10208, EC 4.2.1.59). Catalysed by 3-hydroxyacyl-[acyl-carrier protein] dehydratase / trans-2-decenoyl-[acyl-carrier protein] isomerase: CGSHiGG_01265; 3-hydroxyacyl-[acyl-carrier-protein] dehydratase: CGSHiGG_08945.
  trans-2,3-Dehydroacyl-[acyl-carrier protein] <=> Acyl-[acyl-carrier protein]. Acyl-[acyl-carrier protein] + NAD+ <=> trans-2,3-Dehydroacyl-[acyl-carrier protein] + NADH + H+ (R01403, EC 1.3.1.9). Catalysed by enoyl-[acyl-carrier protein] reductase I: CGSHiGG_02410.
  trans-2,3-Dehydroacyl-[acyl-carrier protein] <=> Acyl-[acyl-carrier protein]. Acyl-[acyl-carrier protein] + NADP+ <=> trans-2,3-Dehydroacyl-[acyl-carrier protein] + NADPH + H+ (R01404, EC 1.3.1.10). Catalysed by enoyl-[acyl-carrier protein] reductase I: CGSHiGG_02410.
  Hexadecanoyl-[acp] + Malonyl-[acyl-carrier protein] => 3-Oxostearoyl-[acp]. Hexadecanoyl-[acp] + Malonyl-[acyl-carrier protein] <=> 3-Oxostearoyl-[acp] + Acyl-carrier protein + CO2 (R07762, EC 2.3.1.41). Catalysed by 3-oxoacyl-[acyl-carrier-protein] synthase I: CGSHiGG_00290.
  3-Oxostearoyl-[acp] <=> (3R)-3-Hydroxyoctadecanoyl-[acyl-carrier protein]. 3-Oxostearoyl-[acp] + NADPH + H+ <=> (3R)-3-Hydroxyoctadecanoyl-[acyl-carrier protein] + NADP+ (R07763, EC 1.1.1.100). Catalysed by 3-oxoacyl-[acyl-carrier protein] reductase: CGSHiGG_03370.
  (3R)-3-Hydroxyoctadecanoyl-[acyl-carrier protein] <=> (2E)-Octadecenoyl-[acp]. (3R)-3-Hydroxyoctadecanoyl-[acyl-carrier protein] <=> (2E)-Octadecenoyl-[acp] + H2O (R07764, EC 2.3.1.-, 4.2.1.-). Catalysed by 3-hydroxyacyl-[acyl-carrier-protein] dehydratase: CGSHiGG_08945.
  (2E)-Octadecenoyl-[acp] <=> Octadecanoyl-[acyl-carrier protein]. (2E)-Octadecenoyl-[acp] + NADH + H+ <=> Octadecanoyl-[acyl-carrier protein] + NAD+ (R07765, EC 1.3.1.9). Catalysed by enoyl-[acyl-carrier protein] reductase I: CGSHiGG_02410.
  trans-Dec-2-enoyl-[acp] <=> cis-Dec-3-enoyl-[acp] (R07639, EC 5.3.3.14). Catalysed by 3-hydroxyacyl-[acyl-carrier protein] dehydratase / trans-2-decenoyl-[acyl-carrier protein] isomerase: CGSHiGG_01265.
  Long-chain fatty acid => Long-chain acyl-CoA. ATP + Long-chain fatty acid + CoA <=> AMP + Diphosphate + Long-chain acyl-CoA (R00390, EC 6.2.1.3). Catalysed by long-chain-fatty-acid---CoA ligase: CGSHiGG_02470.

This pathway is Fatty acid biosynthesis - Haemophilus influenzae PittGG (nontypeable).
KEGG pathway hiq00061
Class: Metabolism > Lipid metabolism

Modules complete in this genome:
  beta-Oxidation, acyl-CoA synthesis (M00086)
  Fatty acid biosynthesis, elongation (M00083)
